# Sulfur cycle - Gavialis gangeticus (Gharial)
KEGG pathway ggn01320
Organism: Gavialis gangeticus (Gharial) (Eukaryotes > Animals > Reptiles > Crocodylia)
The steps and any description are KEGG's general ones. This genome's genes are matched to them by orthology.
Class: Pathway map

[Reactions]
  Sulfate => Adenylyl sulfate. ATP + Sulfate <=> Diphosphate + Adenylyl sulfate (R00529, EC 2.7.7.4). Catalysed by 3'-phosphoadenosine 5'-phosphosulfate synthase: 109290931, PAPSS1 (109301058).
  Adenylyl sulfate => 3'-Phosphoadenylyl sulfate. ATP + Adenylyl sulfate <=> ADP + 3'-Phosphoadenylyl sulfate (R00509, EC 2.7.1.25). Catalysed by 3'-phosphoadenosine 5'-phosphosulfate synthase: 109290931, PAPSS1.
